Reactions with no subsystem in an organism or community that the file does not name
Subsystem of P2_D9 (Mvgnu/glyclact), a genome-scale metabolic model of an organism or community that the file does not name. It holds 28 reactions and 14 genes.

reaction | equation | compartment | EC | gene rule | PMID
AALDH: Aryl alcohol dehydrogenase | NADH + Phenylacetaldehyde ⇌ NAD+ + Phenylethyl alcohol | cytosol | - | - | -
AMPD2: AMP deaminase | AMP + H2O → IMP + Ammonia | cytosol | - | EIOIGFPH_00168 | -
ASNN_1: L-asparaginase | L-Asparagine + H2O → L-Aspartate + H+ + Ammonia | cytosol | - | EIOIGFPH_00701 | -
Growth: Biomass reaction | 0.000223 10-Formyltetrahydrofolate + 0.513689 L-Alanine + 0.000223 S-Adenosyl-L-methionine + 0.295792 L-Arginine + 0.241055 L-Asparagine + 0.241055 L-Aspartate + 54.1248 ATP + 0.005205 Calcium + 0.005205 Chloride + 0.000576 CoA + 0.0001 Co2+ + 0.133508 CTP + 0.000709 Copper + 0.09158 L-Cysteine + 0.026166 DATP + 0.027017 DCTP + 0.027017 DGTP + 0.026166 DTTP + 0.000223 FAD + 0.006715 Fe2+ + 0.007808 Iron (Fe3+) + 0.26316 L-Glutamine + 0.26316 L-Glutamate + 0.612638 Glycine + 0.215096 GTP + 48.6015 H2O + 0.094738 L-Histidine + 0.290529 L-Isoleucine + 0.195193 Potassium + 0.450531 L-Leucine + 0.343161 L-Lysine + 0.153686 L-Methionine + 0.008675 Magnesium + 0.000223 5,10-Methylenetetrahydrofolate + 0.000691 Manganese + 0.0001 Menaquinol 8 + 0.001831 NAD+ + 0.000447 NADP+ + 0.185265 L-Phenylalanine + 0.221055 L-Proline + 0.000223 Pyridoxal 5'-phosphate + 0.000223 Riboflavin C17H20N4O6 + 0.215792 L-Serine + 0.004338 Sulfate + 0.000223 5,6,7,8-Tetrahydrofolate + 0.000223 Thiamine diphosphate + 0.253687 L-Threonine + 0.056843 L-Tryptophan + 0.137896 L-Tyrosine + 0.1 Undecaprenyl-diphospho-N-acetylmuramoyl-(N-acetylglucosamine)-L-ala-D-glu-meso-2,6-diaminopimeloyl-D-ala-D-ala + 0.144104 UTP + 0.423162 L-Valine + 0.000341 Zinc → 53.95 ADP + 53.95 H+ + 53.9457 Phosphate + 0.773903 Diphosphate | cytosol | - | - | -
DHNAOT_1: 1 4 dihydroxy 2 naphthoate octaprenyltransferase | 1,4-Dihydroxy-2-naphthoate + NAD+ + All-trans-Octaprenyl diphosphate → 2-Demethylmenaquinone 8 + CO2 + NADH + Diphosphate | cytosol | - | EIOIGFPH_02426 | -
FLDR: Flavodoxin reductase (NADPH) | Flavodoxin (oxidized) - obsolete + H+ + NADPH → Flavodoxin (reduced) - obsolete + NADP+ | cytosol | 1.19.1.1 | - | -
FRDx: Fumarate reductase NADH | Fumarate + H+ + NADH → NAD+ + Succinate | cytosol | - | EIOIGFPH_04375 | -
HPHACA: 2--hydroxyphenylacetate hydroxylase | 2-Hydroxyphenylacetate + H+ + NADH + O2 → H2O + Homogentisate + NAD+ | cytosol | - | - | -
METB2: Metb1 (rev) | O Acetyl L homoserine + L-Cysteine ⇌ Acetate + L-Cystathionine + H+ | cytosol | - | - | -
NADHPO: NADH peroxidase | Hydrogen peroxide + H+ + NADH → 2 H2O + NAD+ | cytosol | 1.11.1.1 | EIOIGFPH_01342 or (EIOIGFPH_01757 and EIOIGFPH_01758) | -
NOX: NADH oxidase | H+ + NADH + O2 → Hydrogen peroxide + NAD+ | cytosol | 1.6.3.1, 1.6.3.3 | EIOIGFPH_00533 or EIOIGFPH_01342 | -
PREN: Prenyl transferase | Farnesyl diphosphate + 4 Isopentenyl diphosphate → All-trans-Heptaprenyl diphosphate + 4 Diphosphate | cytosol | - | EIOIGFPH_02430 | -
PSTA: Phosphoserine aminotransferase | 3-Phosphohydroxypyruvate + L-Glutamate ⇌ 2-Oxoglutarate + O-Phospho-L-serine | cytosol | - | - | -
PSP_1: O-phospho-L-serine phosphohydrolase | H2O + O-Phospho-L-serine → Phosphate + L-Serine | cytosol | - | EIOIGFPH_01646 | -
TRPS2_1: Tryptophan synthase | Indole + L-Serine ⇌ H2O + L-Tryptophan | cytosol | - | EIOIGFPH_03215 | -
araphe3: Aromatic amino acid aminotransferase phenylalanine | Indolepyruvate + L-Phenylalanine ⇌ Phenylpyruvate + L-Tryptophan | cytosol | - | EIOIGFPH_02770 | -
araphe1: Aromatic amino acid aminotransferase phenylalanine | 4-Methyl-2-oxopentanoate + L-Phenylalanine ⇌ L-Leucine + Phenylpyruvate | cytosol | - | EIOIGFPH_02770 | -
aratry1: Aromatic amino acid aminotransferase tryptophan | 4-Methyl-2-oxopentanoate + L-Tryptophan ⇌ Indolepyruvate + L-Leucine | cytosol | - | EIOIGFPH_02770 | -
aratry2: Aromatic amino acid aminotransferase tryptophan | (S)-3-Methyl-2-oxopentanoate + L-Tryptophan ⇌ L-Isoleucine + Indolepyruvate | cytosol | - | EIOIGFPH_02770 | -
araphe2: Aromatic amino acid aminotransferase phenylalanine | (S)-3-Methyl-2-oxopentanoate + L-Phenylalanine ⇌ L-Isoleucine + Phenylpyruvate | cytosol | - | EIOIGFPH_02770 | -
aratyr2: Aromatic amino acid aminotransferase tyrosine | (S)-3-Methyl-2-oxopentanoate + L-Tyrosine ⇌ 3-(4-Hydroxyphenyl)pyruvate + L-Isoleucine | cytosol | - | EIOIGFPH_02770 | -
aratyr1: Aromatic amino acid aminotransferase tyrosine | 4-Methyl-2-oxopentanoate + L-Tyrosine ⇌ 3-(4-Hydroxyphenyl)pyruvate + L-Leucine | cytosol | - | EIOIGFPH_02770 | -
aratyr3: Aromatic amino acid aminotransferase tyrosine | Phenylpyruvate + L-Tyrosine ⇌ 3-(4-Hydroxyphenyl)pyruvate + L-Phenylalanine | cytosol | - | EIOIGFPH_02770 | -
aratyr4: Aromatic amino acid aminotransferase tyrosine | Indolepyruvate + L-Tyrosine ⇌ 3-(4-Hydroxyphenyl)pyruvate + L-Tryptophan | cytosol | - | EIOIGFPH_02770 | -
PHEOR: L-phenylalanine oxidoreductase (decarboxylating) | O2 + L-Phenylalanine → CO2 + H2O + 2 Phenylacetamide | cytosol | - | - | -
TRPS3_1: Tryptophan synthase | C'-(3-Indolyl)-glycerol 3-phosphate → Glyceraldehyde 3-phosphate + Indole | cytosol | - | EIOIGFPH_03215 | -
ADSELR2: Phosphoadenylyl selenate reductase  glutaredoxin | 3'-Phosphoadenylylselenate + Glutaredoxin (reduced) → Glutaredoxin (oxidized) + 2 H+ + Adenosine 3',5'-bisphosphate + Selenite | cytosol | - | EIOIGFPH_04398 or EIOIGFPH_04412 | -
GRXR: Glutaredoxin reductase | Glutaredoxin (oxidized) + 2 Reduced glutathione → Glutaredoxin (reduced) + Oxidized glutathione | cytosol | 1.8.4.2 | EIOIGFPH_04398 or EIOIGFPH_04412 | -